One subsystem of AGORA2 Streptococcus mitis SK1080, a genome-scale metabolic model of Streptococcus mitis SK1080, version 2.01: 4 reactions and 4 genes.

reaction | equation | compartment | EC | gene rule | PMID
L-Glutamate 5-Semialdehyde Dehydratase (Spontaneous) | L-Glutamate 5-semialdehyde → 1-Pyrroline-5-carboxylate + H2O + H+ | cytosol | - | - | -
Glycine Amidinotransferase, Cytosolic | L-arginine + Glycine ⇌ guanidinoacetic acid + Ornithine | cytosol | 2.1.4.1 | HMPREF9957_RS04345 | -
Ornithine Decarboxylase | H+ + Ornithine → CO2 + Putrescine | cytosol | 4.1.1.17 | WP_000856504.1 or HMPREF9957_RS04920 | -
Spermidine Synthase | S-Adenosylmethioninamine + Putrescine → 5-Methylthioadenosine + H+ + Spermidine | cytosol | 2.5.1.16 | HMPREF9957_RS03265 | -

Genes: HMPREF9957_RS04345, WP_000856504.1, HMPREF9957_RS04920, HMPREF9957_RS03265

Subsystem: Urea cycle